One subsystem of Path2Models BMID000000140308, a genome-scale metabolic model of Leptospira borgpetersenii serovar Hardjo-bovis (strain JB197): 4 reactions and 5 genes.
The model assigns no subsystems; reactions are grouped by the KEGG pathway of their KEGG reaction, so a group may be only a fragment of its pathway. Arrows are two-way because the pipeline did not curate directions.

- H(+) + dTDP-4-dehydro-6-deoxy-L-mannose(2-) + NADPH <-> NADP(+) + dTDP-6-deoxy-beta-L-mannose in the intracellular. dTDP-6-deoxy-L-talose:NADP+ 4-oxidoreductase (EC 1.1.1.133, 1.1.1.134), encoded by LBJ_1163 or LBJ_1182.
- dTDP-4-dehydro-6-deoxy-L-mannose(2-) <-> dTDP-4-dehydro-6-deoxy-alpha-D-glucose in the intracellular. dTDP-4-dehydro-6-deoxy-D-glucose 3,5-epimerase (EC 5.1.3.13), encoded by LBJ_1181.
- H2O + dTDP-4-dehydro-6-deoxy-alpha-D-glucose <-> dTDP-alpha-D-glucose in the intracellular. dTDPglucose 4,6-hydro-lyase (EC 4.2.1.46), encoded by LBJ_1183.
- H(+) + diphosphate(3-) + dTDP-alpha-D-glucose <-> H(+) + dTTP(3-) + alpha-D-glucose 1-phosphate(2-) in the intracellular. dTTP:alpha-D-glucose-1-phosphate thymidylyltransferase (EC 2.7.7.24, 2.7.7.33), encoded by LBJ_1184.

Subsystem: Polyketide sugar unit biosynthesis